279808.8 (emmamglass/PATHGENN): Biotin metabolism
Organism: Staphylococcus haemolyticus JCSC1435
4 reactions and 5 genes.
The model file names no subsystems; reactions are grouped by the subsystem or pathway that their identifiers have in BiGG, VMH, KEGG or MetaCyc, so a group may be only a fragment of its pathway.
Gene identifiers with a prefix, such as sha:SH1456, appear to be sequence matches in KEGG and can belong to other species.

reaction | equation | compartment | EC | gene rule | PMID
rxn00792_c: Biotin:CoA ligase (AMP-forming) | BIOT + ATP -> Biotinyl-5-AMP + PPi | cytosol | 6.2.1.11, 6.3.4.10, 6.3.4.11 | sha:SH1456 or wci:WS105_0555 or slo:Shew_0142 | -
rxn06864_c: Biotinyl-5'-AMP:apo-[carboxylase] ligase (AMP-forming) | Apo-[carboxylase] + Biotinyl-5-AMP <-> AMP + Holo-[carboxylase] + 2 H+ | cytosol | 6.3.4.10, 6.3.4.11, 6.3.4.15 | sha:SH1456 or wci:WS105_0555 or slo:Shew_0142 | -
rxn16385_c: S-Adenosyl-L-Methionine:Malonyl-Coa O-Methyltransferase | S-Adenosyl-L-methionine + Malonyl-CoA <-> Malonyl-CoA methyl ester + S-Adenosyl-homocysteine | cytosol | 2.1.1.197 | kpd:CW740_09975 | -
rxn27785_c: 7,8-Diaminononanoate:carbon-dioxide cyclo-ligase | 7-8-Diaminononanoate + ATP + CO2 -> Dethiobiotin + ADP + Phosphate + 3 H+ | cytosol | 6.3.3.3 | sgl:SG1466 | -

Genes: sha:SH1456, wci:WS105_0555, slo:Shew_0142, kpd:CW740_09975, sgl:SG1466